. (ModelSEED/MicrobiomeNotebooks): Fatty acid biosynthesis
Organism: Burkholderiales bacterium
34 reactions and 14 genes.
The model file names no subsystems; reactions are grouped by the subsystem or pathway that their identifiers have in BiGG, VMH, KEGG or MetaCyc, so a group may be only a fragment of its pathway.

reaction | equation | compartment | EC | gene rule | PMID
rxn05334_c0: (3R)-3-Hydroxybutanoyl-[acyl-carrier-protein] hydro-lyase | (R)-3-Hydroxyoctanoyl-[acyl-carrier protein] <-> H2O + (2E)-Octenoyl-[acp] | cytosol | 2.3.1.85, 2.3.1.86, 4.2.1.58 | NBHDLB_03305 | -
rxn05325_c0: Octanoyl-[acyl-carrier protein]:malonyl-CoA C-acyltransferase(decarboxylating, oxoacyl- and enoyl-reducing) | NADH + H+ + (2E)-Octenoyl-[acp] -> NAD + Octanoyl-ACP | cytosol | 1.3.1.9, 2.3.1.86 | NBHDLB_04605 or NBHDLB_09260 | -
rxn05343_c0: Octanoyl-[acyl-carrier protein]:malonyl-[acyl-carrier-protein] C-acyltransferase (decarboxylating) | Octanoyl-ACP + Malonyl-acyl-carrierprotein- -> CO2 + 3-oxodecanoyl-acp + ACP | cytosol | 2.3.1.179, 2.3.1.180, 2.3.1.41 | NBHDLB_08115 or NBHDLB_08095 | -
rxn05338_c0: (3R)-3-Hydroxydecanoyl-[acyl-carrier-protein]:NADP+ oxidoreductase | NADP + (R)-3-Hydroxydecanoyl-[acyl-carrier protein] <-> NADPH + H+ + 3-oxodecanoyl-acp | cytosol | 1.1.1.100, 2.3.1.85, 2.3.1.86 | NBHDLB_08105 | -
rxn05458_c0: [Acyl-carrier-protein] acetyltransferase | CoA + H+ + hexadecanoyl-acp <-> Palmitoyl-CoA + ACP | cytosol | - | NBHDLB_08110 | -
rxn05465_c0: Malonyl-CoA:[acyl-carrier-protein] S-malonyltransferase | H+ + Malonyl-CoA + ACP <-> CoA + Malonyl-acyl-carrierprotein- | cytosol | 2.3.1.39, 2.3.1.85, 2.3.1.86 | NBHDLB_08100 and NBHDLB_08110 | -
rxn05346_c0: butyryl-[acyl-carrier protein]:malonyl-[acyl-carrier-protein] C-acyltransferase (decarboxylating) | Butyryl-ACP + Malonyl-acyl-carrierprotein- -> CO2 + 3-Oxohexanoyl-[acp] + ACP | cytosol | 2.3.1.179, 2.3.1.180, 2.3.1.41 | NBHDLB_08115 or NBHDLB_08095 | -
rxn05337_c0: (3R)-3-Hydroxyhexanoyl-[acyl-carrier-protein]:NADP+ oxidoreductase | NADP + D-3-Hydroxyhexanoyl-[acp] <-> NADPH + 3-Oxohexanoyl-[acp] | cytosol | 1.1.1.100, 2.3.1.85, 2.3.1.86 | NBHDLB_08105 | -
rxn05349_c0: acetyl-CoA:[acyl-carrier-protein] S-acetyltransferase | Acetyl-CoA + ACP <-> CoA + Acetyl-ACP | cytosol | 2.3.1.179, 2.3.1.180, 2.3.1.38 | NBHDLB_08100 | -
rxn05347_c0: Acyl-[acyl-carrier-protein]:malonyl-[acyl-carrier-protein] C-acyltransferase (decarboxylating) | Malonyl-acyl-carrierprotein- + Acetyl-ACP -> CO2 + Acetoacetyl-ACP + ACP | cytosol | 2.3.1.179, 2.3.1.180, 2.3.1.41 | NBHDLB_08115 or NBHDLB_08095 | -
rxn05339_c0: (3R)-3-Hydroxybutanoyl-[acyl-carrier protein]:NADP+ oxidoreductase | NADP + (R)-3-Hydroxybutanoyl-[acyl-carrier protein] <-> NADPH + Acetoacetyl-ACP | cytosol | 1.1.1.100, 2.3.1.85, 2.3.1.86 | NBHDLB_08105 | -
rxn05350_c0: hexanoyl-[acyl-carrier protein]:malonyl-[acyl-carrier-protein] C-acyltransferase (decarboxylating) | H+ + Hexanoyl-ACP + Malonyl-acyl-carrierprotein- -> CO2 + 3-oxooctanoyl-acp + ACP | cytosol | 2.3.1.179, 2.3.1.180, 2.3.1.41 | NBHDLB_08115 or NBHDLB_08095 | -
rxn05341_c0: (3R)-3-Hydroxyoctanoyl-[acyl-carrier-protein]:NADP+ oxidoreductase | NADP + (R)-3-Hydroxyoctanoyl-[acyl-carrier protein] <-> NADPH + H+ + 3-oxooctanoyl-acp | cytosol | 1.1.1.100, 2.3.1.85, 2.3.1.86 | NBHDLB_08105 | -
rxn08766_c0: FabH | Acetyl-CoA + Malonyl-acyl-carrierprotein- -> CoA + CO2 + Acetoacetyl-ACP | cytosol | 2.3.1.180 | NBHDLB_08115 | -
rxn05348_c0: Decanoyl-[acyl-carrier protein]:malonyl-[acyl-carrier-protein] C-acyltransferase (decarboxylating) | Decanoyl-ACP + Malonyl-acyl-carrierprotein- -> CO2 + 3-oxododecanoyl-acp + ACP | cytosol | 2.3.1.179, 2.3.1.180, 2.3.1.41 | NBHDLB_08115 or NBHDLB_08095 | -
rxn05340_c0: (3R)-3-Hydroxydodecanoyl-[acyl-carrier-protein]:NADP+ oxidoreductase | NADP + D-3-Hydroxydodecanoyl-[acp] <-> NADPH + 3-oxododecanoyl-acp | cytosol | 1.1.1.100, 2.3.1.85, 2.3.1.86 | NBHDLB_08105 | -
rxn05345_c0: dodecanoyl-[acyl-carrier-protein]:malonyl-[acyl-carrier-protein] C-acyltransferase (decarboxylating) | Dodecanoyl-ACP + Malonyl-acyl-carrierprotein- -> CO2 + 3-oxotetradecanoyl-acp + ACP | cytosol | 2.3.1.179, 2.3.1.180, 2.3.1.41 | NBHDLB_08115 or NBHDLB_08095 | -
rxn05342_c0: (3R)-3-Hydroxytetradecanoyl-[acyl-carrier-protein]:NADP+ oxidoreductase | NADP + HMA <-> NADPH + 3-oxotetradecanoyl-acp | cytosol | 1.1.1.100, 2.3.1.85, 2.3.1.86 | NBHDLB_08105 | -
rxn05344_c0: Tetradecanoyl-[acyl-carrier protein]:malonyl-[acyl-carrier-protein] C-acyltransferase (decarboxylating) | Myristoyl-ACP + Malonyl-acyl-carrierprotein- -> CO2 + 3-oxohexadecanoyl-acp + ACP | cytosol | 2.3.1.179, 2.3.1.180, 2.3.1.41 | NBHDLB_08115 or NBHDLB_08095 | -
rxn05336_c0: (3R)-3-Hydroxypalmitoyl-[acyl-carrier-protein]:NADP+ oxidoreductase | NADP + R-3-hydroxypalmitoyl-acyl-carrierprotein- <-> NADPH + 3-oxohexadecanoyl-acp | cytosol | 1.1.1.100, 2.3.1.85, 2.3.1.86 | NBHDLB_08105 | -
rxn05329_c0: (3R)-3-Hydroxybutanoyl-[acyl-carrier-protein] hydro-lyase | (R)-3-Hydroxybutanoyl-[acyl-carrier protein] <-> H2O + But-2-enoyl-[acyl-carrier protein] | cytosol | 4.2.1.58 | NBHDLB_03305 | -
rxn05322_c0: Butyryl-[acyl-carrier protein]:malonyl-CoA C-acyltransferase(decarboxylating, oxoacyl- and enoyl-reducing) | NADH + 2 H+ + But-2-enoyl-[acyl-carrier protein] -> NAD + Butyryl-ACP | cytosol | 1.3.1.9, 2.3.1.86 | NBHDLB_04605 or NBHDLB_09260 | -
rxn05335_c0: (3R)-3-Hydroxypalmitoyl-[acyl-carrier-protein] hydro-lyase | HMA <-> H2O + (2E)-Tetradecenoyl-[acp] | cytosol | 2.3.1.85, 2.3.1.86, 4.2.1.59 | NBHDLB_03305 | -
rxn05323_c0: Tetradecanoyl-[acyl-carrier protein]:malonyl-CoA C-acyltransferase(decarboxylating, oxoacyl- and enoyl-reducing) | NADH + 2 H+ + (2E)-Tetradecenoyl-[acp] -> NAD + Myristoyl-ACP | cytosol | 1.3.1.9, 2.3.1.86 | NBHDLB_04605 or NBHDLB_09260 | -
rxn05330_c0: (3R)-3-Hydroxybutanoyl-[acyl-carrier-protein] hydro-lyase | D-3-Hydroxyhexanoyl-[acp] <-> H2O + (2E)-Hexenoyl-[acp] | cytosol | 2.3.1.85, 2.3.1.86, 4.2.1.58 | NBHDLB_03305 | -
rxn05326_c0: Hexanoyl-[acyl-carrier protein]:malonyl-CoA C-acyltransferase(decarboxylating, oxoacyl- and enoyl-reducing) | NADH + H+ + (2E)-Hexenoyl-[acp] -> NAD + Hexanoyl-ACP | cytosol | 1.3.1.9, 2.3.1.86 | NBHDLB_04605 or NBHDLB_09260 | -
rxn00947_c0: Palmitate:CoA ligase (AMP-forming) | ATP + CoA + Palmitate -> PPi + AMP + H+ + Palmitoyl-CoA | cytosol | 6.2.1.3 | NBHDLB_00560 or NBHDLB_04240 or NBHDLB_04245 or NBHDLB_10230 | -
rxn05331_c0: (3R)-3-Hydroxybutanoyl-[acyl-carrier-protein] hydro-lyase | D-3-Hydroxydodecanoyl-[acp] <-> H2O + (2E)-Dodecenoyl-[acp] | cytosol | 2.3.1.85, 2.3.1.86, 4.2.1.58 | NBHDLB_03305 | -
rxn05324_c0: Dodecanoyl-[acyl-carrier protein]:malonyl-CoA C-acyltransferase(decarboxylating, oxoacyl- and enoyl-reducing) | NADH + 2 H+ + (2E)-Dodecenoyl-[acp] -> NAD + Dodecanoyl-ACP | cytosol | 1.3.1.9, 2.3.1.86 | NBHDLB_04605 or NBHDLB_09260 | -
rxn00533_c0: Acetyl-CoA:carbon-dioxide ligase (ADP-forming) | ATP + Acetyl-CoA + H2CO3 -> ADP + Phosphate + H+ + Malonyl-CoA | cytosol | 6.4.1.2 | NBHDLB_08455 or NBHDLB_07520 | -
rxn05332_c0: (3R)-3-Hydroxypalmitoyl-[acyl-carrier-protein] hydro-lyase | R-3-hydroxypalmitoyl-acyl-carrierprotein- <-> H2O + (2E)-Hexadecenoyl-[acp] | cytosol | 2.3.1.85, 2.3.1.86, 4.2.1.61 | NBHDLB_03305 | -
rxn05328_c0: Hexadecanoyl-[acyl-carrier protein]:malonyl-CoA C-acyltransferase(decarboxylating, oxoacyl- and enoyl-reducing) | NADH + H+ + (2E)-Hexadecenoyl-[acp] -> NAD + hexadecanoyl-acp | cytosol | 1.3.1.9, 2.3.1.86 | NBHDLB_04605 or NBHDLB_09260 | -
rxn05333_c0: (3R)-3-Hydroxybutanoyl-[acyl-carrier-protein] hydro-lyase | (R)-3-Hydroxydecanoyl-[acyl-carrier protein] <-> H2O + H+ + (2E)-Decenoyl-[acp] | cytosol | 2.3.1.85, 2.3.1.86, 4.2.1.58 | NBHDLB_03305 | -
rxn05327_c0: Decanoyl-[acyl-carrier protein]:malonyl-CoA C-acyltransferase(decarboxylating, oxoacyl- and enoyl-reducing) | NADH + 2 H+ + (2E)-Decenoyl-[acp] -> NAD + Decanoyl-ACP | cytosol | 1.3.1.9, 2.3.1.86 | NBHDLB_04605 or NBHDLB_09260 | -